# Citrate cycle (TCA cycle) - Bifidobacterium longum NCC2705
KEGG pathway blo00020
Organism: Bifidobacterium longum NCC2705 (Prokaryotes > Bacteria > Actinomycetota > Bifidobacterium)
Projected from a reference pathway through KEGG orthologs, so not all of it need apply to this organism.
Class: Metabolism > Carbohydrate metabolism

[Citrate cycle, first carbon oxidation, oxaloacetate => 2-oxoglutarate (module M00010, complete in this genome)]
1) Oxaloacetate + Acetyl-CoA <=> Citrate. Citrate + CoA <=> Acetyl-CoA + H2O + Oxaloacetate (R00351, EC 2.3.3.1). Catalysed by citrate synthase: gltA2 (BL1733).
2) Citrate <=> Isocitrate. Citrate <=> cis-Aconitate + H2O (R01325, EC 4.2.1.3). Catalysed by aconitate hydratase A / 2-methylisocitrate dehydratase: acn (BL1397). Then: Isocitrate <=> cis-Aconitate + H2O (R01900, EC 4.2.1.3). Catalysed by aconitate hydratase A / 2-methylisocitrate dehydratase: acn. Alternatively: Citrate <=> Isocitrate (R01324, EC 4.2.1.3). Catalysed by aconitate hydratase A / 2-methylisocitrate dehydratase: acn.
3) Isocitrate => 2-Oxoglutarate. Isocitrate + NADP+ <=> Oxalosuccinate + NADPH + H+ (R01899, EC 1.1.1.42). Catalysed by isocitrate dehydrogenase: icd1 (BL1499). Then: Oxalosuccinate <=> 2-Oxoglutarate + CO2 (R00268, EC 1.1.1.42). Catalysed by isocitrate dehydrogenase: icd1. Alternatively: Isocitrate + NADP+ <=> 2-Oxoglutarate + CO2 + NADPH + H+ (R00267, EC 1.1.1.42). Catalysed by isocitrate dehydrogenase: icd1.

[Citrate cycle (TCA cycle, Krebs cycle) (module M00009, partly present)]
1) Acetyl-CoA + Oxaloacetate <=> Citrate. Reaction R00351 (gltA2), as in step 1 of module M00010.
2) Citrate <=> Isocitrate. Reaction R01325 (acn), as in step 2 of module M00010. Then: Reaction R01900 (acn), as in step 2 of module M00010. Alternatively: Reaction R01324 (acn), as in step 2 of module M00010.
3) Isocitrate => 2-Oxoglutarate. Reaction R01899 (icd1), as in step 3 of module M00010. Then: Reaction R00268 (icd1), as in step 3 of module M00010. Alternatively: Reaction R00267 (icd1), as in step 3 of module M00010.
4) 2-Oxoglutarate + Enzyme N6-(lipoyl)lysine => [Dihydrolipoyllysine-residue succinyltransferase] S-succinyldihydrolipoyllysine. Reaction R00621 then R03316 or R01700. No gene is listed for this step.
5) [Dihydrolipoyllysine-residue succinyltransferase] S-succinyldihydrolipoyllysine <=> Succinyl-CoA + Enzyme N6-(dihydrolipoyl)lysine. Reaction R02570. No gene is listed for this step.
6) Enzyme N6-(dihydrolipoyl)lysine <=> Enzyme N6-(lipoyl)lysine. Enzyme N6-(dihydrolipoyl)lysine + NAD+ <=> Enzyme N6-(lipoyl)lysine + NADH + H+ (R07618, EC 1.8.1.4). Catalysed by dihydrolipoyl dehydrogenase: pdhD (BL1074).
7) Succinyl-CoA <=> Succinate. ATP + Succinate + CoA <=> ADP + Orthophosphate + Succinyl-CoA (R00405, EC 6.2.1.5). Catalysed by succinyl-CoA synthetase alpha subunit: sucD (BL0733); succinyl-CoA synthetase beta subunit: sucC (BL0732).
8) Succinate <=> Fumarate. Quinone + Succinate <=> Hydroquinone + Fumarate (R02164, EC 1.3.5.1). Catalysed by succinate dehydrogenase flavoprotein subunit: sdhA (BL0938); succinate dehydrogenase iron-sulfur subunit: BL0939.
9) Fumarate <=> (S)-Malate. Reaction R01082. No gene is listed for this step.
10) (S)-Malate => Oxaloacetate. Reaction R00342 or R00361. No gene is listed for this step.

[Modules complete in this genome]
Citrate cycle, first carbon oxidation, oxaloacetate => 2-oxoglutarate (M00010)
